One subsystem of AGORA2 Staphylococcus aureus RF122, a genome-scale metabolic model of Staphylococcus aureus RF122, version 2.01: 5 reactions and 7 genes.

- Acetoacetate + ATP + CoA → Acetoacetyl-CoA + AMP + Diphosphate in the cytosol. Acetoacetyl Coenzyme A:Acetate Coa-Transferase (EC 6.2.1.16), encoded by (SAB_RS02870 or SAB_RS00645 or SAB_RS00940) and unknown gene.
- 2-Oxobutanoate + CoA → Formate + Propanoyl-CoA in the cytosol. 2-Oxobutanoate formate lyase (EC 2.3.1.54), encoded by SAB_RS00885.
- phosphate + Propanoyl-CoA → CoA + Propanoyl phosphate in the cytosol. Phosphate acetyltransferase (EC 2.3.1.8), encoded by SAB_RS02935.
- ADP + Propanoyl phosphate ⇌ ATP + Propionate in the cytosol. Propionate kinase (EC 2.7.2.1), encoded by SAB_RS08390.
- ATP + CoA + Propionate → ADP + phosphate + Propanoyl-CoA in the cytosol. Acetate Coenzyme A Ligase (ADP-Forming) (EC 6.2.1.13), encoded by SAB_RS08520 and unknown gene.

Genes: SAB_RS02870, SAB_RS00645, SAB_RS00940, SAB_RS08520, SAB_RS00885, SAB_RS08390, SAB_RS02935

Subsystem: Propanoate metabolism